A KEGG organism pathway
Organism: Xylella fastidiosa subsp. fastidiosa GB514 (Prokaryotes > Bacteria > other Gammaproteobacteria > Xylella)
The steps and any description are KEGG's general ones. This genome's genes are matched to them by orthology.

Genes
* XFLM_04845: Alpha-L-fucosidase [K01206; EC 3.2.1.51]
* XFLM_05660: Alpha-L-fucosidase [K01206; EC 3.2.1.51]
* XFLM_03575: beta-hexosaminidase [K12373; EC 3.2.1.52]
* XFLM_03580: glycoside hydrolase family protein [K01192; EC 3.2.1.25]

This pathway is Lysosome - Xylella fastidiosa subsp. fastidiosa GB514.
KEGG pathway xff04142
Class: Cellular Processes > Transport and catabolism
